purine nucleobases degradation II (anaerobic) in an organism or community that the file does not name
Subsystem of Rectum.out.p_ctg.gfa.seq.fa.len.linear.fa.bin.721 (ParkinsonLab/ChickenGIT_modeling), a genome-scale metabolic model of an organism or community that the file does not name. It holds 6 reactions and 3 genes.

1. ATP:acetate phosphotransferase, EC 2.7.2.1
   ATP + Acetate <-> ADP + Acetylphosphate  (cytosol)
   Genes: sequence_2_1145193_1146368

2. 5,10-methylenetetrahydrofolate:NADP+ oxidoreductase, EC 1.5.1.5
   NADP + 5-10-Methylenetetrahydrofolate <-> NADPH + 5-10-Methenyltetrahydrofolate  (cytosol)
   Genes: sequence_2_1349144_1348314

3. 5,10-Methenyltetrahydrofolate 5-hydrolase(decyclizing), EC 3.5.4.9
   H2O + 5-10-Methenyltetrahydrofolate <-> H+ + 10-Formyltetrahydrofolate  (cytosol)
   Genes: sequence_2_1349144_1348314

4. pyruvate ferredoxin oxidoreductase, EC 1.2.7.1
   H+ + CO2 + Acetyl-CoA + 2 Reducedferredoxin <-> Pyruvate + CoA + 2 Oxidizedferredoxin  (cytosol)
   Genes: sequence_3_193408_196938

5. 5,10-Methylenetetrahydrofolate:glycine hydroxymethyltransferase, EC 2.1.2.1
   H2O + Glycine + 5-10-Methylenetetrahydrofolate <-> L-Serine + Tetrahydrofolate  (cytosol)

6. 5,10-methylenetetrahydromethanopterin:glycine hydroxymethyltransferase, EC 2.1.2.1
   L-Serine + H4MPT -> H2O + Glycine + 5,10-Methylenetetrahydromethanopterin  (cytosol) Closed in the default model.